One subsystem of AGORA2 Escherichia coli p0305293 11, a genome-scale metabolic model of Escherichia coli p0305293 11, version 2.01: 15 reactions and 16 genes.

reaction | equation | compartment | EC | gene rule | PMID
5aizc decarboxylase | 5-amino-1-(5-phospho-D-ribosyl)imidazole-4-carboxylate + H+ -> 5-amino-1-(5-phospho-D-ribosyl)imidazole + CO2 | cytosol | 4.1.1.21 | (ECP030529311_RS04310 and ECP030529311_RS04315) or ECP030529311_RS04310 or ECP030529311_RS04315 | -
Adenosine Deaminase | Adenosine + H2O + H+ -> Inosine + Ammonium | cytosol | 3.5.4.4 | ECP030529311_RS08140 | -
Purine-Nucleoside Phosphorylase (Inosine) | Inosine + phosphate <-> Hypoxanthine + alpha-D-Ribose 1-phosphate | cytosol | 2.4.2.1, 2.4.2.15 | ECP030529311_RS26110 | -
Purine-Nucleoside Phosphorylase (Deoxyinosine) | Deoxyinosine + phosphate <-> 2-Deoxy-D-ribose 1-phosphate + Hypoxanthine | cytosol | 2.4.2.1, 2.4.2.4 | ECP030529311_RS26110 | -
Purine-Nucleoside Phosphorylase (Deoxyadenosine) | 2-deoxyadenosine + phosphate <-> 2-Deoxy-D-ribose 1-phosphate + Adenine | cytosol | 2.4.2.1 | ECP030529311_RS26110 | -
Purine-Nucleoside Phosphorylase (Deoxyguanosine) | Deoxyguanosine + phosphate <-> 2-Deoxy-D-ribose 1-phosphate + Guanine | cytosol | 2.4.2.1, 2.4.2.4 | ECP030529311_RS26110 | -
Guanine Deaminase | Guanine + H2O + H+ -> Ammonium + Xanthine | cytosol | 3.5.4.3 | ECP030529311_RS17390 | -
Xanthine phosphoribosyltransferase, reversible | Diphosphate + Xanthosine 5-phosphate <-> 5-Phospho-alpha-D-ribose 1-diphosphate + Xanthine | cytosol | 2.4.2.22, 2.4.2.8 | ECP030529311_RS02450 or ECP030529311_RS03170 | -
Xanthine:NAD+ Oxidoreductase | H2O + NAD+ + Xanthine -> H+ + NADH + Urate | cytosol | 1.17.1.4 | ECP030529311_RS03230 or (ECP030529311_RS17310 and ECP030529311_RS17315 and ECP030529311_RS17305) | -
Purine-Nucleoside Phosphorylase (Guanosine) | Guanosine + phosphate <-> Guanine + alpha-D-Ribose 1-phosphate | cytosol | 2.4.2.1, 2.4.2.15 | ECP030529311_RS26110 | -
adenosine hydrolase | Adenosine + H2O -> Adenine + D-ribose | cytosol | 3.2.2.8 | ECP030529311_RS13855 or ECP030529311_RS01965 | -
allantoinase | Allantoin + H2O -> allantoate + H+ | cytosol | 3.5.2.5 | ECP030529311_RS04260 | -
5-Nucleotidase (IMP) | H2O + IMP -> Inosine + phosphate | cytosol | 3.1.3.5, 3.1.3.99 | ECP030529311_RS04095 | -
ureidoglycolate dehydrogenase | NAD+ + (-)-Ureidoglycolate -> H+ + NADH + Oxalureate | cytosol | 1.1.1.154 | ECP030529311_RS04285 | -
(S)-urdglyc[c]:nad[c]P+ oxidoreductase | NADP+ + (-)-Ureidoglycolate <-> H+ + NADPH + Oxalureate | cytosol | 1.1.1.154 | ECP030529311_RS04285 | -

Subsystem: Purine catabolism